# Cardiolipin Biosynthesis CL(i-14:0/a-17:0/a-17:0/i-18:0) (SMP0061530, PW062482)

Organism: Homo sapiens
Category: Disease

## Steps
1. NADH + Dihydroxyacetone phosphate + Hydrogen Ion => NAD + Glycerol 3-phosphate; catalyst: Glycerol-3-phosphate dehydrogenase [NAD(+)], cytoplasmic (GPD1)
2. Isotetradecanoyl-CoA + Glycerol 3-phosphate => Coenzyme A + LPA(i-14:0/0:0); catalyst: Glycerol-3-phosphate acyltransferase 1, mitochondrial (GPAM)
3. LPA(i-14:0/0:0) + Anteisoheptadecanoyl-CoA => Coenzyme A + PA(i-14:0/a-17:0); catalyst: 1-acyl-sn-glycerol-3-phosphate acyltransferase epsilon (AGPAT5)
4. PA(i-14:0/a-17:0) + Cytidine triphosphate => CDP-DG(i-14:0/a-17:0) + Pyrophosphate; catalyst: Phosphatidate cytidylyltransferase 2 (CDS2); EC 2.7.7.41
5. CDP-DG(i-14:0/a-17:0) + Glycerol 3-phosphate => Cytidine monophosphate + PGP(i-14:0/a-17:0); catalyst: CDP-diacylglycerol--glycerol-3-phosphate 3-phosphatidyltransferase, mitochondrial (PGS1); EC 2.7.8.5
6. Water + PGP(i-14:0/a-17:0) => PG(i-14:0/a-17:0) + Phosphate; catalyst: Phosphatidylglycerophosphatase and protein-tyrosine phosphatase 1 (PTPMT1)
7. PG(i-14:0/a-17:0) + CDP-DG(a-17:0/i-18:0) => Cytidine monophosphate + CL(i-14:0/a-17:0/a-17:0/i-18:0); catalyst: Cardiolipin synthase (CRLS1)

## Linked pathways
Glycolysis via Dihydroxyacetone phosphate

## Proteins
Phosphatidate cytidylyltransferase 2 (CDS2, O95674); Cardiolipin synthase (CRLS1, Q9UJA2); CDP-diacylglycerol--glycerol-3-phosphate 3-phosphatidyltransferase, mitochondrial (PGS1, Q32NB8); Glycerol-3-phosphate acyltransferase 1, mitochondrial (GPAM, Q9HCL2); Glycerol-3-phosphate dehydrogenase [NAD(+)], cytoplasmic (GPD1, P21695); Phosphatidylglycerophosphatase and protein-tyrosine phosphatase 1 (PTPMT1, Q8WUK0); 1-acyl-sn-glycerol-3-phosphate acyltransferase epsilon (AGPAT5, Q9NUQ2)

## Metabolites
Anteisoheptadecanoyl-CoA; CDP-DG(a-17:0/i-18:0); CDP-DG(i-14:0/a-17:0); CL(i-14:0/a-17:0/a-17:0/i-18:0); Coenzyme A; Cytidine monophosphate; Cytidine triphosphate; Dihydroxyacetone phosphate; Glycerol 3-phosphate; Hydrogen Ion; Isotetradecanoyl-CoA; LPA(i-14:0/0:0); NAD; NADH; PA(i-14:0/a-17:0); PG(i-14:0/a-17:0); PGP(i-14:0/a-17:0); Phosphate; Pyrophosphate; Water

## Summary
Cardiolipin (CL) is an important component of the inner mitochondrial membrane where it constitutes about 20% of the total lipid composition. It is essential for the optimal function of numerous enzymes that are involved in mitochondrial energy metabolism. (Wikipedia) Cardiolipin biosynthesis occurs mainly in the mitochondria, but there also exists an alternative synthesis route for CDP-diacylglycerol that takes place in the endoplasmic reticulum. This second route may supplement this pathway. All membrane-localized enzymes are coloured dark green in the image. First, dihydroxyacetone phosphate (or glycerone phosphate) from glycolysis is used by the cytosolic enzyme glycerol-3-phosphate dehydrogenase [NAD(+)] to synthesize sn-glycerol 3-phosphate. Second, the mitochondrial outer membrane enzyme glycerol-3-phosphate acyltransferase esterifies an acyl-group to the sn-1 position of sn-glycerol 3-phosphate to form 1-acyl-sn-glycerol 3-phosphate (lysophosphatidic acid or LPA). Third, the enzyme 1-acyl-sn-glycerol-3-phosphate acyltransferase converts LPA into phosphatidic acid (PA or 1,2-diacyl-sn-glycerol 3-phosphate) by esterifying an acyl-group to the sn-2 position of the glycerol backbone. PA is then transferred to the inner mitochondrial membrane to continue cardiolipin synthesis. Fourth, magnesium-dependent phosphatidate cytidylyltransferase catalyzes the conversion of PA into CDP-diacylglycerol. Fifth, CDP-diacylglycerol--glycerol-3-phosphate 3-phosphatidyltransferase synthesizes phosphatidylglycerophosphate (PGP). Sixth, phosphatidylglycerophosphatase and protein-tyrosine phosphatase dephosphorylates PGP to form phosphatidylglycerol (PG). Last, cardiolipin synthase catalyzes the synthesis of cardiolipin by transferring a phosphatidyl group from a second CDP-diacylglycerol to PG. It requires a divalent metal cation cofactor. Newly synthesized cardiolipins undergo remodeling, a process carried out by the enzyme tafazzin. A mutated tafazzin gene disrupts this post-synthetic remodeling and causes Barth syndrome (BTHS), an X-linked human disease (PMID: 16973164). BTHS patients seem to lack acyl specificity and consequently, many potential cardiolipin species can exist (PMID: 16226238).

## References
PMID 16678169, PMID 21173190, PMID 22409430, PMID 18238778, PMID 16460752, PMID 24549054, PMID 7772607, PMID 14702039, PMID 17974005